One subsystem of SRR9206475.asm1 (Gibbons-Lab/2021_microbiome_course_data), a genome-scale metabolic model of an organism or community that the file does not name: 6 reactions and 6 genes.
The model file names no subsystems; reactions are grouped by the subsystem or pathway that their identifiers have in BiGG, VMH, KEGG or MetaCyc, so a group may be only a fragment of its pathway.

1. Se-Adenosylselenohomocysteine hydrolase, EC 3.3.1.1
   H2O + Se-Adenosylselenohomocysteine -> Adenosine + Selenohomocysteine  (cytosol)
   Genes: k141_199_56
   MetaNetX MNXR104302

2. Se-Adenosylselenohomocysteine hydrolase, EC 3.3.1.1
   H2O + Se-Adenosylselenohomocysteine <-> Adenosine + Selenohomocysteine  (cytosol)
   Genes: k141_199_56
   MetaNetX MNXR104302

3. Selenate adenylyltransferase, EC 2.7.7.4
   ATP + H+ + Selenate -> Adenylylselenate + Diphosphate  (cytosol)
   Genes: k141_481_43 or (k141_481_44 and k141_481_45)
   MetaNetX MNXR104310

4. Adenylyl-selenate kinase, EC 2.7.1.25
   Adenylylselenate + ATP -> 3'-Phosphoadenylylselenate + ADP + H+  (cytosol)
   Genes: k141_481_43 or (k141_481_44 and k141_481_45)
   MetaNetX MNXR95491

5. O3-Acetyl-L-serine acetate-lyase (adding hydrogen sulfide), cytosol, EC 2.5.1.47
   O-Acetyl-L-serine + Selenide -> Acetate + Selenocysteine  (cytosol)
   Genes: k141_85_15
   KEGG R03601; MetaNetX MNXR95414

6. Selenocysteine lyase (nadph)
   Nicotinamide adenine dinucleotide phosphate - reduced + Selenocysteine -> L-Alanine + Nicotinamide adenine dinucleotide phosphate + Selenide  (cytosol)
   Genes: k141_266_141
   MetaNetX MNXR104313

Genes: k141_85_15, k141_481_43, k141_481_44, k141_481_45, k141_199_56, k141_266_141

Subsystem: Selenoamino acid metabolism